Alcanivorax-pacificus (paromita98/RECONSTRUCTION-OF-GENOME-SCALE-METABOLIC-MODEL): tetracenomycin C biosynthesis
Organism: Isoalcanivorax pacificus
3 reactions and 4 genes.

1. malonyl-CoA carboxy-lyase (acetyl-CoA-forming) (rxn00174_c0), EC 4.1.1.9
   H+ + Malonyl-CoA -> CO2 + Acetyl-CoA  (cytosol)
   Genes: NZ_CP004387_1_1880070_1881305

2. Methylmalonyl-CoA carboxy-lyase (rxn03674_c0), EC 4.1.1.9
   Methylmalonyl-CoA -> CO2 + Propionyl-CoA  (cytosol)
   Genes: NZ_CP004387_1_1880070_1881305

3. methylmalonyl-CoA carboxy-lyase (rxn15539_c0), EC 4.1.1.41, 4.1.1.9, 4.1.1.M5
   H+ + L-methylmalonyl-CoA -> CO2 + Propionyl-CoA  (cytosol)
   Genes: NZ_CP004387_1_1575072_1576352 and (NZ_CP004387_1_1880070_1881305 or NZ_CP004387_1_1926837_1925233 or NZ_CP004387_1_2286359_2287972)